Butanoate metabolism - Salmonella enterica subsp. enterica serovar Newport SL254
KEGG pathway see00650
Organism: Salmonella enterica subsp. enterica serovar Newport SL254 (Prokaryotes > Bacteria > Enterobacteria > Salmonella)
Genes are placed on KEGG's reference pathway by orthology. The organism may not use every step.
Class: Metabolism > Carbohydrate metabolism

GABA (gamma-Aminobutyrate) shunt (module M00027, partly present):
1. L-Glutamate => 4-Aminobutanoate. Reaction R00261. No gene is listed for this step.
2. 4-Aminobutanoate <=> Succinate semialdehyde. 4-Aminobutanoate + 2-Oxoglutarate <=> Succinate semialdehyde + L-Glutamate (R01648, EC 2.6.1.19). Catalysed by 4-aminobutyrate aminotransferase / (S)-3-amino-2-methylpropionate transaminase / 5-aminovalerate transaminase: gabT (SNSL254_A2989).
3. Succinate semialdehyde => Succinate. Succinate semialdehyde + NAD+ + H2O <=> Succinate + NADH + H+ (R00713, EC 1.2.1.16, 1.2.1.24). Catalysed by succinate-semialdehyde dehydrogenase / glutarate-semialdehyde dehydrogenase: SNSL254_A2988, SNSL254_A4876; succinate-semialdehyde dehydrogenase: SNSL254_A1637. Alternatively: Succinate semialdehyde + NADP+ + H2O <=> Succinate + NADPH + H+ (R00714, EC 1.2.1.16, 1.2.1.79). Catalysed by succinate-semialdehyde dehydrogenase / glutarate-semialdehyde dehydrogenase: SNSL254_A2988, SNSL254_A4876; succinate-semialdehyde dehydrogenase: SNSL254_A1637.

Further reactions:
  Acetyl-CoA <=> Acetoacetyl-CoA. 2 Acetyl-CoA <=> CoA + Acetoacetyl-CoA (R00238, EC 2.3.1.9). Catalysed by acetyl-CoA C-acetyltransferase: SNSL254_A3251.
  Acetoacetyl-CoA <=> Acetoacetate. Acetoacetyl-CoA + Acetate <=> Acetoacetate + Acetyl-CoA (R01359, EC 2.8.3.8). Catalysed by acetate CoA-transferase: SNSL254_A1469.
  Succinate <=> Fumarate. Quinone + Succinate <=> Hydroquinone + Fumarate (R02164, EC 1.3.5.1). Catalysed by succinate dehydrogenase flavoprotein subunit: sdhA (SNSL254_A0793); succinate dehydrogenase iron-sulfur subunit: SNSL254_A0794; succinate dehydrogenase cytochrome b subunit: sdhC (SNSL254_A0791); succinate dehydrogenase membrane anchor subunit: sdhD (SNSL254_A0792); succinate dehydrogenase flavoprotein subunit: frdA (SNSL254_A4704); succinate dehydrogenase iron-sulfur subunit: frdB (SNSL254_A4703); succinate dehydrogenase subunit C: frdC (SNSL254_A4702); succinate dehydrogenase subunit D: SNSL254_A4701.
  Pyruvate => Acetyl-CoA. Acetyl-CoA + Formate <=> CoA + Pyruvate (R00212, EC 2.3.1.54). Catalysed by formate C-acetyltransferase: pflB2 (SNSL254_A1006), pflB (SNSL254_A3503).
  Pyruvate => (S)-2-Acetolactate. (S)-2-Acetolactate + CO2 <=> 2 Pyruvate (R00226, EC 2.2.1.6). Catalysed by acetolactate synthase I/II/III large subunit: ilvB (SNSL254_A0128), ilvB (SNSL254_A4077), ilvG (SNSL254_A4183); acetolactate synthase I/III small subunit: ilvH (SNSL254_A0129), ilvN (SNSL254_A4076); acetolactate synthase II small subunit: ilvM (SNSL254_A4184).
  Pyruvate => Acetyl-CoA. 2 Reduced ferredoxin + Acetyl-CoA + CO2 + 2 H+ <=> 2 Oxidized ferredoxin + Pyruvate + CoA (R01196, EC 1.2.7.1). Catalysed by pyruvate-ferredoxin/flavodoxin oxidoreductase: nifJ (SNSL254_A1768).
  Butanal => Butanoyl-CoA. Butanal + CoA + NAD+ <=> Butanoyl-CoA + NADH + H+ (R01172, EC 1.2.1.10). Catalysed by acetaldehyde dehydrogenase / alcohol dehydrogenase: adhE (SNSL254_A1876).
  Butanoyl-CoA <=> Butanoic acid. Butanoyl-CoA + Acetate <=> Butanoic acid + Acetyl-CoA (R01179, EC 2.8.3.8). Catalysed by acetate CoA-transferase: SNSL254_A1469.
  Crotonoyl-CoA <=> (S)-3-Hydroxybutanoyl-CoA. (S)-3-Hydroxybutanoyl-CoA <=> Crotonoyl-CoA + H2O (R03026, EC 4.2.1.17). Catalysed by 3-hydroxyacyl-CoA dehydrogenase / enoyl-CoA hydratase / 3-hydroxybutyryl-CoA epimerase: fadJ (SNSL254_A2577); 3-hydroxyacyl-CoA dehydrogenase / enoyl-CoA hydratase / 3-hydroxybutyryl-CoA epimerase / enoyl-CoA isomerase: fadB (SNSL254_A4262).
  (S)-3-Hydroxybutanoyl-CoA <=> Acetoacetyl-CoA. (S)-3-Hydroxybutanoyl-CoA + NAD+ <=> Acetoacetyl-CoA + NADH + H+ (R01975, EC 1.1.1.35). Catalysed by 3-hydroxyacyl-CoA dehydrogenase / enoyl-CoA hydratase / 3-hydroxybutyryl-CoA epimerase: fadJ; 3-hydroxyacyl-CoA dehydrogenase / enoyl-CoA hydratase / 3-hydroxybutyryl-CoA epimerase / enoyl-CoA isomerase: fadB.
  (S)-3-Hydroxybutanoyl-CoA <=> (R)-3-Hydroxybutanoyl-CoA (R03276, EC 5.1.2.3). Catalysed by 3-hydroxyacyl-CoA dehydrogenase / enoyl-CoA hydratase / 3-hydroxybutyryl-CoA epimerase: fadJ; 3-hydroxyacyl-CoA dehydrogenase / enoyl-CoA hydratase / 3-hydroxybutyryl-CoA epimerase / enoyl-CoA isomerase: fadB.
  4-Hydroxybutanoic acid <=> Succinate semialdehyde. 4-Hydroxybutanoic acid + NAD+ <=> Succinate semialdehyde + NADH + H+ (R01644, EC 1.1.1.61). Catalysed by 4-hydroxybutyrate dehydrogenase / sulfolactaldehyde 3-reductase: SNSL254_A4300.
  Glutaconyl-1-CoA => Crotonoyl-CoA. Glutaconyl-1-CoA <=> Crotonoyl-CoA + CO2 (R03028, EC 1.3.8.6, 7.2.4.5). Catalysed by carboxybiotin decarboxylase: SNSL254_A0059, SNSL254_A0832, SNSL254_A3614.

Compounds on the reference map, across all species:
Pyruvate; Acetyl-CoA; L-Glutamate; 2-Oxoglutarate; Succinate; Succinyl-CoA; Fumarate; Methanol; Butanoyl-CoA; Acetoacetate; Acetone; Succinate semialdehyde; Butanoic acid; Acetoacetyl-CoA; 4-Aminobutanoate; (S)-3-Hydroxy-3-methylglutaryl-CoA; (R)-Malate; Diacetyl; (R)-Acetoin; Crotonoyl-CoA; 4-Hydroxybutanoic acid; (R)-3-Hydroxybutanoate; (S)-3-Hydroxybutanoyl-CoA; Maleic acid; Butanal; (S)-Acetoin; Propan-2-ol; Vinylacetyl-CoA; Glutaconyl-1-CoA; Butanoylphosphate; 2-Hydroxyglutarate; (R,R)-Butane-2,3-diol; (S,S)-Butane-2,3-diol; 2-Hydroxyglutaryl-CoA; (R)-3-Hydroxybutanoyl-CoA; (R)-3-((R)-3-Hydroxybutanoyloxy)butanoate; (S)-2-Acetolactate; 1-Butanol; Poly-beta-hydroxybutyrate; 3-Butynoate; 3-Butyn-1-al; 3-Butyn-1-ol; 4-Hydroxybutyryl-CoA; Methyl acetate; meso-2,3-Butanediol; Propane; Butane

Related pathways:
  Glycolysis / Gluconeogenesis; Citrate cycle (TCA cycle); Alanine, aspartate and glutamate metabolism; Arginine and proline metabolism; Pyruvate metabolism; Vitamin B6 metabolism
